Arginine and proline metabolism in Homo sapiens
Subsystem of blankName (saracardoso/Metabolic_Models), a genome-scale metabolic model of Homo sapiens. It holds 65 reactions and 53 genes.

- citrulline + H+ + Pi → carbamoyl-phosphate + ornithine in the mitochondria. MAR03809 (EC 2.1.3.3), encoded by OTC. PMID 12788037, 893420. Rhea 19516, 19513; KEGG R01398; MetaNetX MNXR102137. Closed in the default model.
- AKG + ornithine ⇌ glutamate + L-glutamate 5-semialdehyde in the mitochondria. MAR03807 (EC 2.6.1.13), encoded by OAT. PMID 11465067, 3816496, 6819292. KEGG R00667; MetaNetX MNXR102220.
- glutamate + 2 H+ + NADH → H2O + L-glutamate 5-semialdehyde + NAD+ in the mitochondria. MAR03806 (EC 1.5.1.12), encoded by ALDH4A1. PMID 1286669, 2211729. Rhea 30238, 30235; KEGG R00245; MetaNetX MNXR103352. Closed in the default model.
- ATP + glutamate → ADP + glutamyl-5-phosphate in the mitochondria. MAR03895 (EC 2.7.2.11), encoded by ALDH18A1. PMID 10736367, 8761662. KEGG R00239; MetaNetX MNXR100277.
- glutamyl-5-phosphate + H+ + NADPH → L-glutamate 5-semialdehyde + NADP+ + Pi in the mitochondria. MAR03897 (EC 1.2.1.41), encoded by ALDH18A1. PMID 10736367, 8761662. KEGG R03313; MetaNetX MNXR99896.
- acetyl-CoA + glutamate → CoA + H+ + N-acetyl-L-glutamate in the mitochondria. MAR08416, encoded by NAGS. Rhea 24293, 24292; KEGG R00259; MetaNetX MNXR95259. Closed in the default model.
- arginine + H2O → ornithine + urea in the cytosol. MAR03816 (EC 3.5.3.1), encoded by ARG2 or ARG1. PMID 12055339, 3583682, 743206, 9144563. KEGG R00551; MetaNetX MNXR95945.
- H+ + ornithine → CO2 + putrescine in the cytosol. MAR04212 (EC 4.1.1.17), encoded by ODC1. PMID 10623504, 15670771, 6853503, 8608396. Rhea 22965, 22964; KEGG R00670; MetaNetX MNXR102209.
- putrescine + S-adenosylmethioninamine → 5-methylthioadenosine + H+ + spermidine in the cytosol. MAR04075 (EC 2.5.1.16), encoded by SRM. PMID 2730590, 3109311. Rhea 12722, 12721; KEGG R01920; MetaNetX MNXR95860.
- 5-methylthioadenosine + Pi → adenine + methylthioribose-1p in the cytosol. MAR05384 (EC 2.4.2.28), encoded by MTAP. PMID 1903946, 415762, 5378381, 7732755. Rhea 11853, 11852; KEGG R01402; MetaNetX MNXR101745.
- S-adenosylmethioninamine + spermidine → 5-methylthioadenosine + H+ + spermine in the cytosol. MAR04077 (EC 2.5.1.16, 2.5.1.22), encoded by SMS or SRM. PMID 2730590, 3109311. KEGG R02869; MetaNetX MNXR96042.
- CoA + H+ + N1-acetylspermidine ⇌ acetyl-CoA + spermidine in the cytosol. MAR06938 (EC 2.3.1.57), encoded by SAT1 or SAT2. PMID 10978316. MetaNetX MNXR104491.
- CoA + H+ + N8-acetylspermidine ⇌ acetyl-CoA + spermidine in the cytosol. MAR06940, no gene assigned. MetaNetX MNXR104492.
- acetyl-CoA + putrescine → CoA + H+ + N-acetylputrescine in the cytosol. MAR08603 (EC 2.3.1.57), encoded by SAT1 or SAT2. Rhea 25182, 25181; KEGG R01154; MetaNetX MNXR103335.
- H2O + N-acetylputrescine + O2 → H+ + H2O2 + N4-acetylaminobutanal + NH3 in the cytosol. MAR08604 (EC 1.4.3.4), encoded by AOC1 or MAOB or AOC3 or AOC2 or MAOA. KEGG R04025; MetaNetX MNXR95900.
- H2O + N4-acetylaminobutanal + NAD+ → 4-acetamidobutanoate + 2 H+ + NADH in the cytosol. MAR08605 (EC 1.2.1.3), encoded by ALDH3A2 or ALDH2 or ALDH1B1 or ALDH9A1 or ALDH7A1. KEGG R05050; MetaNetX MNXR101805.
- dehydrospermidine + H+ + NADH ⇌ NAD+ + spermidine in the cytosol. MAR06965 (EC 2.5.1.46), encoded by DHPS. PMID 9188485, 9188485, 9188485, 9188485. Rhea 19908, 19905; KEGG R07477; MetaNetX MNXR103562.
- H2O + O2 + putrescine → 4-aminobutanal + H+ + H2O2 + NH3 in the cytosol. MAR08606 (EC 1.4.3.22), encoded by AOC1 or AOC2. KEGG R01151; MetaNetX MNXR103334. Closed in the default model.
- H2O + N-acetylornithine ⇌ acetate + ornithine in the cytosol. MAR08425 (EC 3.5.1.14), encoded by ABHD14A-ACY1 or ACY1. KEGG R00669; MetaNetX MNXR95377.
- arginine + H2O → citrulline + H+ + NH3 in the cytosol. MAR03832 (EC 3.5.3.6), no gene assigned. KEGG R00552. Closed in the default model.
- CO2 + H2O → H+ + HCO3- in the mitochondria. MAR03956 (EC 4.2.1.1), encoded by CA5B or CA5A. Rhea 10750, 10748; KEGG R10092; MetaNetX MNXR100482.
- H+ + SAM → CO2 + S-adenosylmethioninamine in the cytosol. MAR04073 (EC 4.1.1.50), encoded by AMD1. PMID 1764068. Rhea 15982, 15981; KEGG R00178; MetaNetX MNXR95455.
- arginine + H+ + NADPH + O2 → H2O + N-(omega)-hydroxyarginine + NADP+ in the cytosol. MAR04190 (EC 1.14.13.39), encoded by NOS2 or NOS1 or NOS3. PMID 11125020, 7515853. KEGG R00558; MetaNetX MNXR102006, MNXR106582. Closed in the default model.
- 2 N-(omega)-hydroxyarginine + NADPH + 2 O2 → 2 citrulline + H+ + 2 H2O + NADP+ + 2 NO in the cytosol. MAR03993 (EC 1.14.13.39), encoded by NOS2 or NOS1 or NOS3. KEGG R00111; MetaNetX MNXR102007, MNXR106395. Closed in the default model.
- arginine + H+ → agmatine + CO2 in the mitochondria. MAR04191 (EC 4.1.1.19), encoded by AZIN2. PMID 10800966, 14738999. KEGG R00566; MetaNetX MNXR95940.
- agmatine + H2O → putrescine + urea in the mitochondria. MAR04424 (EC 3.5.3.11), encoded by AGMAT. PMID 11804860, 14648699. Rhea 13930, 13929; KEGG R01157; MetaNetX MNXR95554.
- H+ + ornithine → CO2 + putrescine in the extracellular. MAR04422 (EC 4.1.1.17), encoded by ODC1. PMID 10623504, 15670771, 6853503, 8608396. Rhea 22965, 22964; KEGG R00670; MetaNetX MNXR102209.
- H2O + O2 + putrescine → 4-aminobutanal + H+ + H2O2 + NH3 in the extracellular. MAR04423 (EC 1.4.3.10, 1.4.3.6), encoded by AOC1 or AOC3 or AOC2. PMID 12072962, 15795708, 17006978, 6403048. KEGG R01151; MetaNetX MNXR103334. Closed in the default model.
- creatine + H+ + SAH ⇌ guanidinoacetate + SAM in the cytosol. MAR04583 (EC 2.1.1.2), encoded by GAMT. PMID 11165387, 12969151, 13192118, 15465786, 8547310. KEGG R01883; MetaNetX MNXR107215, MNXR99917.
- H2O + O2 + spermine → H+ + H2O2 + NH3 + spermine monoaldehyde in the extracellular. MAR06932 (EC 1.4.3.6, 1.4.3.21, 1.4.3.22), encoded by AOC1 or AOC3 or AOC2. PMID 7040832, 10047787. MetaNetX MNXR103467. Closed in the default model.
- H2O + O2 + spermine monoaldehyde → H+ + H2O2 + NH3 + spermine dialdehyde in the extracellular. MAR06935 (EC 1.4.3.6, 1.4.3.21, 1.4.3.22), encoded by AOC1 or AOC3 or AOC2. PMID 10047787, 7040832. MetaNetX MNXR103472. Closed in the default model.
- H2O + O2 + spermidine → H+ + H2O2 + NH3 + spermidine monoaldehyde 1 in the extracellular. MAR06942 (EC 1.4.3.6, 1.4.3.21, 1.4.3.22), encoded by AOC1 or AOC3 or AOC2. PMID 10047787, 7040832. MetaNetX MNXR103473. Closed in the default model.
- H2O + O2 + spermidine monoaldehyde 1 → H+ + H2O2 + NH3 + spermidine dialdehyde in the extracellular. MAR06948 (EC 1.4.3.6, 1.4.3.21, 1.4.3.22), encoded by AOC1 or AOC3 or AOC2. PMID 7040832, 10047787. MetaNetX MNXR103885. Closed in the default model.
- H2O + O2 + spermidine → H+ + H2O2 + NH3 + spermidine monoaldehyde 2 in the extracellular. MAR06945 (EC 1.4.3.6, 1.4.3.21, 1.4.3.22), encoded by AOC1 or AOC3 or AOC2. PMID 7040832, 10047787. MetaNetX MNXR103468. Closed in the default model.
- H2O + O2 + spermidine monoaldehyde 2 → H+ + H2O2 + NH3 + spermidine dialdehyde in the extracellular. MAR06951 (EC 1.4.3.6, 1.4.3.21, 1.4.3.22), encoded by AOC1 or AOC3 or AOC2. PMID 10047787, 7040832. MetaNetX MNXR103469. Closed in the default model.
- 1,3-diaminopropane + 1-pyrroline ⇌ dehydrospermidine in the cytosol. MAR06966 (EC 2.5.1.46), encoded by DHPS. PMID 9188485, 9188485, 9188485, 9188485. MetaNetX MNXR103563.
- arginine + H2O → ornithine + urea in the mitochondria. MAR08426 (EC 3.5.3.1), encoded by ARG2 or ARG1. KEGG R00551; MetaNetX MNXR95945.
- ADP + creatine-phosphate + H+ → ATP + creatine in the mitochondria. MAR08427 (EC 2.7.3.2), encoded by CKM or CKMT2 or CKB or CKMT1A or CKMT1B. MetaNetX MNXR96757. Closed in the default model.
- creatine-phosphate → creatinine + Pi in the cytosol. MAR08431, no gene assigned. MetaNetX MNXR96917.
- FAD + sarcosine + THF → 5,10-methylene-THF + FADH2 + glycine in the mitochondria. MAR08432 (EC 1.5.8.3), encoded by SARDH. MetaNetX MNXR104274. Closed in the default model.
- 2,3-diketo-5-methylthiopentyl-1-phosphate + H2O + O2 → 4-methylthio-2-oxobutanoic acid + formate + 2 H+ + Pi in the cytosol. 2, 3-Diketo-5-Methylthio-1-Phosphopentane Degradation Reaction, no gene assigned. PMID 2543672. MetaNetX MNXR97497. Closed in the default model.
- 4-methylthio-2-oxobutanoic acid + glutamine + 2 H+ → glutamate + methionine in the cytosol. MAR08607, no gene assigned. MetaNetX MNXR105128.
- arginine + 2 NADPH + 2 O2 → citrulline + 2 H2O + 2 NADP+ + NO in the cytosol. L-Arginine, NADPH:Oxygen Oxidoreductase (Nitric-Oxide-Forming) (EC 1.14.13.39), encoded by NOS2 or NOS1 or NOS3. PMID 11125020, 7515853.
- 1-pyrroline-5-carboxylate + H+ + H2O → L-glutamate 5-semialdehyde in the cytosol. MAR03819 (EC 1.5.1.12), encoded by ALDH4A1. KEGG R03314; MetaNetX MNXR99897. Closed in the default model.
- 1-pyrroline-5-carboxylate + H+ + H2O → L-glutamate 5-semialdehyde in the mitochondria. MAR03820 (EC 1.5.1.12), encoded by ALDH4A1. PMID 1286669, 2211729, 8621661. KEGG R03314; MetaNetX MNXR99897. Closed in the default model.
- 1-pyrroline-5-carboxylate + 2 H+ + NADPH → NADP+ + proline in the cytosol. MAR03833 (EC 1.5.1.2), encoded by PYCR3 or PYCR2 or PYCR1 or LEFTY1. PMID 12514185, 2722838, 3768405, 6250440. KEGG R01251; MetaNetX MNXR102302. Closed in the default model.
- AKG + O2 + proline → CO2 + succinate + trans-4-hydroxy-L-proline in the cytosol. MAR04776 (EC 1.14.11.2), encoded by P4HA2 or P4HA1 or P4HA3. KEGG R01252; MetaNetX MNXR103186. Closed in the default model.
- NAD+ + trans-4-hydroxy-L-proline → 2 H+ + L-1-pyrroline-3-hydroxy-5-carboxylate + NADH in the cytosol. MAR04778 (EC 1.5.1.2), encoded by PYCR3 or PYCR2 or PYCR1 or LEFTY1. PMID 12514185, 3768405, 6250440, 675382. KEGG R03291; MetaNetX MNXR100698. Closed in the default model.
- NADP+ + trans-4-hydroxy-L-proline → 2 H+ + L-1-pyrroline-3-hydroxy-5-carboxylate + NADPH in the cytosol. MAR04780 (EC 1.5.1.2), encoded by PYCR3 or PYCR2 or PYCR1 or LEFTY1. PMID 12514185, 3768405, 6250440, 675382. KEGG R03293; MetaNetX MNXR100699. Closed in the default model.
- FAD + proline → 1-pyrroline-5-carboxylate + FADH2 + H+ in the cytosol. MAR08610 (EC 1.5.99.8), encoded by PRODH2. KEGG R10507; MetaNetX MNXR103187. Closed in the default model.
- 1-pyrroline-5-carboxylate + 2 H+ + NADH → NAD+ + proline in the cytosol. MAR03835 (EC 1.5.1.2), encoded by PYCR3 or PYCR2 or PYCR1 or LEFTY1. PMID 12376638, 12514185, 16730026, 3768405, 6250440, 9003320. KEGG R01248; MetaNetX MNXR102303. Closed in the default model.
- 1-pyrroline-5-carboxylate + 2 H+ + NADH → NAD+ + proline in the mitochondria. MAR03837 (EC 1.5.1.2), encoded by PYCR3 or PYCR2 or PYCR1 or LEFTY1. KEGG R01248; MetaNetX MNXR102303. Closed in the default model.
- AKG + O2 + proline → CO2 + succinate + trans-4-hydroxy-L-proline in the mitochondria. MAR04777 (EC 1.14.11.2), encoded by P4HA2 or P4HA1 or P4HA3. KEGG R01252; MetaNetX MNXR103186. Closed in the default model.
- NAD+ + trans-4-hydroxy-L-proline → 2 H+ + L-1-pyrroline-3-hydroxy-5-carboxylate + NADH in the mitochondria. MAR04779 (EC 1.5.1.2), encoded by PYCR3 or PYCR2 or PYCR1 or LEFTY1. PMID 12514185, 3768405, 6250440, 675382. KEGG R03291; MetaNetX MNXR100698. Closed in the default model.
- 2 H2O + L-1-pyrroline-3-hydroxy-5-carboxylate + NAD+ → H+ + L-erythro-4-hydroxyglutamate + NADH in the mitochondria. MAR04784 (EC 1.5.1.12), encoded by ALDH4A1. PMID 1286669, 15535970, 2211729. KEGG R04444; MetaNetX MNXR102616.
- AKG + L-erythro-4-hydroxyglutamate → 4-hydroxy-2-oxoglutarate + glutamate in the mitochondria. MAR04786 (EC 2.6.1.1, 2.6.1.23), encoded by GOT1 or GOT2. KEGG R05052; MetaNetX MNXR109292.
- 4-hydroxy-2-oxoglutarate → glyoxalate + pyruvate in the mitochondria. MAR04787 (EC 4.1.3.16), encoded by HOGA1. KEGG R00470; MetaNetX MNXR97219.
- 2 H+ + L-erythro-4-hydroxyglutamate + NADH → H2O + L-4-hydroxyglutamate semialdehyde + NAD+ in the mitochondria. MAR08097 (EC 1.5.1.12), encoded by ALDH4A1. KEGG R05051; MetaNetX MNXR95015. Closed in the default model.
- L-erythro-4-hydroxyglutamate + OAA → 4-hydroxy-2-oxoglutarate + aspartate in the mitochondria. MAR08098 (EC 2.6.1.21), encoded by GOT2. KEGG R05053; MetaNetX MNXR109293, MNXR97910.
- 2 H2O + L-1-pyrroline-3-hydroxy-5-carboxylate + NADP+ → H+ + L-erythro-4-hydroxyglutamate + NADPH in the mitochondria. MAR04785 (EC 1.5.1.12), encoded by ALDH4A1. PMID 1286669, 2211729. KEGG R04445; MetaNetX MNXR105368. Closed in the default model.
- H+ + H2O + L-1-pyrroline-3-hydroxy-5-carboxylate → L-4-hydroxyglutamate semialdehyde in the mitochondria. MAR08096 (EC 1.5.1.12), encoded by ALDH4A1. KEGG R04443; MetaNetX MNXR102617. Closed in the default model.
- NADP+ + trans-4-hydroxy-L-proline → 2 H+ + L-1-pyrroline-3-hydroxy-5-carboxylate + NADPH in the mitochondria. MAR04781 (EC 1.5.1.2), encoded by PYCR3 or PYCR2 or PYCR1 or LEFTY1. PMID 12514185, 3768405, 6250440, 675382. KEGG R03293; MetaNetX MNXR100699.
- FAD + proline → 1-pyrroline-5-carboxylate + FADH2 + H+ in the mitochondria. MAR08611 (EC 1.5.99.8), encoded by PRODH or PRODH2. KEGG R10507; MetaNetX MNXR103187. Closed in the default model.
- 1-pyrroline-5-carboxylate + H+ + ubiquinol → proline + ubiquinone in the mitochondria. MAR03838 (EC 1.5.99.8), encoded by PRODH or PRODH2. PMID 18506409. Closed in the default model.
- 1-pyrroline-5-carboxylate + 2 H+ + NADPH → NADP+ + proline in the mitochondria. MAR08609 (EC 1.5.1.2), encoded by PYCR3 or PYCR2 or PYCR1 or LEFTY1. KEGG R01251; MetaNetX MNXR102302. Closed in the default model.